Pathway: Terpenoid backbone biosynthesis - Bacillus sp. PVC-6B
KEGG pathway bapv00900
Organism: Bacillus sp. PVC-6B
Genes are placed on KEGG's reference pathway by orthology. The organism may not use every step.
Only part of this genome's gene assignments is listed here.
Class: Metabolism > Metabolism of terpenoids and polyketides

[C10-C20 isoprenoid biosynthesis, bacteria (module M00364, partly present)]
1) Dimethylallyl diphosphate + Isopentenyl diphosphate => Geranyl diphosphate. Dimethylallyl diphosphate + Isopentenyl diphosphate <=> Diphosphate + Geranyl diphosphate (R01658, EC 2.5.1.1). Catalysed by geranylgeranyl diphosphate synthase, type II: ACLOAS_11065.
2) Geranyl diphosphate + Isopentenyl diphosphate => trans,trans-Farnesyl diphosphate. Geranyl diphosphate + Isopentenyl diphosphate <=> Diphosphate + trans,trans-Farnesyl diphosphate (R02003, EC 2.5.1.10). Catalysed by geranylgeranyl diphosphate synthase, type II: ACLOAS_11065.
3) trans,trans-Farnesyl diphosphate + Isopentenyl diphosphate => Geranylgeranyl diphosphate. trans,trans-Farnesyl diphosphate + Isopentenyl diphosphate <=> Diphosphate + Geranylgeranyl diphosphate (R02061, EC 2.5.1.29). Catalysed by geranylgeranyl diphosphate synthase, type II: ACLOAS_11065.
